Cardiolipin Biosynthesis CL(i-14:0/17:0/i-20:0/i-24:0) (PW239319)

Organism: Homo sapiens
Category: Metabolic

Summary:
Cardiolipin (CL) is an important component of the inner mitochondrial membrane where it constitutes about 20% of the total lipid composition. It is essential for the optimal function of numerous enzymes that are involved in mitochondrial energy metabolism (Wikipedia). Cardiolipin biosynthesis occurs mainly in the mitochondria, but there also exists an alternative synthesis route for CDP-diacylglycerol that takes place in the endoplasmic reticulum. This second route may supplement this pathway. All membrane-localized enzymes are coloured dark green in the image. First, dihydroxyacetone phosphate (or glycerone phosphate) from glycolysis is used by the cytosolic enzyme glycerol-3-phosphate dehydrogenase [NAD(+)] to synthesize sn-glycerol 3-phosphate. Second, the mitochondrial outer membrane enzyme glycerol-3-phosphate acyltransferase esterifies an acyl-group to the sn-1 position of sn-glycerol 3-phosphate to form 1-acyl-sn-glycerol 3-phosphate (lysophosphatidic acid or LPA). Third, the enzyme 1-acyl-sn-glycerol-3-phosphate acyltransferase converts LPA into phosphatidic acid (PA or 1,2-diacyl-sn-glycerol 3-phosphate) by esterifying an acyl-group to the sn-2 position of the glycerol backbone. PA is then transferred to the inner mitochondrial membrane to continue cardiolipin synthesis. Fourth, magnesium-dependent phosphatidate cytidylyltransferase catalyzes the conversion of PA into CDP-diacylglycerol. Fifth, CDP-diacylglycerol--glycerol-3-phosphate 3-phosphatidyltransferase synthesizes phosphatidylglycerophosphate (PGP). Sixth, phosphatidylglycerophosphatase and protein-tyrosine phosphatase dephosphorylates PGP to form phosphatidylglycerol (PG). Last, cardiolipin synthase catalyzes the synthesis of cardiolipin by transferring a phosphatidyl group from a second CDP-diacylglycerol to PG. It requires a divalent metal cation cofactor.

Reactions among these elements:
1. Dihydroxyacetone phosphate + NADH => Glycerol 3-phosphate + NAD; enzyme: Glycerol-3-phosphate dehydrogenase [NAD(+)], cytoplasmic (GPD1)
2. Isotetradecanoyl-CoA + Glycerol 3-phosphate => Coenzyme A + LysoPA(i-14:0/0:0); enzyme: Glycerol-3-phosphate acyltransferase (GPAM)

Proteins:
Glycerol-3-phosphate dehydrogenase [NAD(+)], cytoplasmic (GPD1, P21695); 1-Acyl-sn-glycerol-3-phosphate acyltransferase epsilon (AGPAT5, Q9NUQ2); Phosphatidate cytidylyltransferase 2 (CDS2, O95674); CDP-diacylglycerol--glycerol-3-phosphate 3-phosphatidyltransferase, mitochondrial (PGS1, Q32NB8); Phosphatidylglycerophosphatase and protein-tyrosine phosphatase 1 (PTPMT1, Q8WUK0); Cardiolipin synthase (CRLS1, Q9UJA2); Glycerol-3-phosphate acyltransferase

Genes in the diagram:
GPAM

Metabolites:
CDP-DG(i-20:0/i-24:0); Coenzyme A; Cytidine monophosphate; Cytidine triphosphate; Dihydroxyacetone phosphate; Glycerol 3-phosphate; Heptadecanoyl-CoA; Hydrogen Ion; Isotetradecanoyl-CoA; LysoPA(i-14:0/0:0); NAD; NADH; PG(16:0/16:0); Phosphate; Pyrophosphate; Water

References:
PMID 16678169, PMID 21173190, PMID 22409430, PMID 18238778, PMID 16460752